sulfite oxidation III in an organism or community that the file does not name
Subsystem of C_acetobutylicum (DriesClose/Validation-PaRMMoSaHN), a genome-scale metabolic model of an organism or community that the file does not name. It holds 3 reactions and 3 genes.

- ATP + Sulfate <-> PPi + APS in the cytosol. ATP:sulfate adenylyltransferase (EC 2.7.7.4), encoded by BCPNCO_00605 and BCPNCO_00610.
- APS + FADH2 -> 2 H+ + AMP + FAD + Sulfite in the cytosol. AMP,sulfite:acceptor oxidoreductase (adenosine-5'-phosphosulfate-forming) (EC 1.8.99.2), encoded by BCPNCO_00580.
- ATP + Selenate -> PPi + H+ + Adenylylselenate in the cytosol. ATP:selenate adenylyltransferase (EC 2.7.7.4), encoded by BCPNCO_00605 and BCPNCO_00610.

Genes: BCPNCO_00605, BCPNCO_00610, BCPNCO_00580